Thiamine metabolism in Pseudomonas fluorescens Q2 87
Subsystem of AGORA2 Pseudomonas fluorescens Q2 87, a genome-scale metabolic model of Pseudomonas fluorescens Q2 87, version 2.01. It holds 13 reactions and 14 genes.
Reactions are grouped by the subsystem they have in other AGORA2 strains.

- 5-amino-1-(5-phospho-D-ribosyl)imidazole + H2O -> 4-Amino-5-hydroxymethyl-2-methylpyrimidine + glycolaldehyde + 0.5 O2 + phosphate in the cytoplasm. 4-amino-5-hydroxymethyl-2-methylpyrimidine synthetase, encoded by PFLQ2_RS02570.
- 4-Amino-5-hydroxymethyl-2-methylpyrimidine + ATP -> 4-Amino-2-methyl-5-phosphomethylpyrimidine + ADP + H+ in the cytoplasm. hydroxymethylpyrimidine kinase (ATP) (EC 2.7.1.49), encoded by PFLQ2_RS04340.
- 4-Amino-2-methyl-5-phosphomethylpyrimidine + ATP -> 2-Methyl-4-amino-5-hydroxymethylpyrimidine diphosphate + ADP in the cytoplasm. phosphomethylpyrimidine kinase (EC 2.7.4.7), encoded by 1038922.3.715_18.peg.
- 2-Methyl-4-amino-5-hydroxymethylpyrimidine diphosphate + 4-Methyl-5-(2-phosphoethyl)-thiazole + H+ -> Diphosphate + Thiamin monophosphate in the cytoplasm. thiamine-phosphate diphosphorylase (EC 2.5.1.3), encoded by PFLQ2_RS04335.
- ATP + Thiamin monophosphate -> ADP + Thiamine diphosphate in the cytoplasm. thiamine-phosphate kinase (EC 2.7.4.16), encoded by PFLQ2_RS03850.
- 2-Methyl-4-amino-5-hydroxymethylpyrimidine diphosphate + 4-Methyl-5-[2-(phosphonooxy)ethyl]-1,3-thiazole-2-carboxylate + 2 H+ <-> CO2 + Diphosphate + Thiamin monophosphate in the cytoplasm. Thiamine-phosphate diphosphorylase, encoded by 1038922.3.714_5.peg.
- 5-amino-1-(5-phospho-D-ribosyl)imidazole + H2O + NAD+ -> 4-Amino-2-methyl-5-phosphomethylpyrimidine + 2 Formate + 3 H+ + NADH in the cytoplasm. 4-amino-2-methyl-5-phosphomethylpyrimidine synthetase, no gene assigned.
- 5-amino-1-(5-phospho-D-ribosyl)imidazole + S-Adenosyl-L-methionine -> 4-Amino-2-methyl-5-phosphomethylpyrimidine + carbon monoxide + 5-Deoxyadenosine + Formate + 2 H+ + L-methionine in the cytoplasm. 4-amino-2-methyl-5-phosphomethylpyrimidine synthetase, encoded by 1038922.3.347_16.peg.
- Glycine + O2 -> Hydrogen peroxide + Iminoglycine in the cytoplasm. Glycine oxidase (EC 1.4.3.19), encoded by 1038922.3.807.peg.
- 1-deoxy-D-xylulose 5-phosphate + Iminoglycine + Thiocarboxy-[ThiS protein] <-> 2-[(2R,5Z)-2-Carboxy-4-methylthiazol-5(2H)-ylidene]ethyl phosphate + 2 H2O + H+ + [ThiS protein] in the cytoplasm. Thiazole synthase, encoded by 1038922.3.5126.peg.
- Glycine + H2O + O2 -> glyoxylate + Hydrogen peroxide + Ammonium in the cytoplasm. Glycine oxidase (EC 1.4.3.19, 1.4.3.3), encoded by PFLQ2_RS04770.
- Adenylyl-[ThiS protein] + S-sulfanylcysteine-[IscS protein] + NADPH <-> AMP + HS-[IscS protein] + NADP+ + Thiocarboxy-[ThiS protein] in the cytoplasm. tRNA uracil 4-sulfurtransferase, encoded by 1038922.3.174_21.peg.
- ATP + L-cysteine + 1-deoxy-D-xylulose 5-phosphate + L-tyrosine -> 4-Hydroxy-benzyl alcohol + 4-Methyl-5-(2-phosphoethyl)-thiazole + L-alanine + AMP + CO2 + H2O + H+ + Diphosphate in the cytoplasm. thiazole phosphate synthesis, encoded by unknown genes and PFLQ2_RS25525 and PFLQ2_RS19515 and PFLQ2_RS25530 and unknown gene.

Genes: PFLQ2_RS02570, 1038922.3.347_16.peg, 1038922.3.5126.peg, 1038922.3.807.peg, PFLQ2_RS04770, PFLQ2_RS04340, 1038922.3.715_18.peg, 1038922.3.174_21.peg, PFLQ2_RS25525, PFLQ2_RS19515, PFLQ2_RS25530, PFLQ2_RS03850, PFLQ2_RS04335, 1038922.3.714_5.peg